A KEGG organism pathway
Organism: Methanobacterium sp. MB1 (Prokaryotes > Archaea > Methanobacteriota > Methanobacterium)
Projected from a reference pathway through KEGG orthologs, so not all of it need apply to this organism.

## Reactions
- 2-Hydroxymuconate <=> gamma-Oxalocrotonate (R03966, EC 5.3.2.6). Catalysed by 4-oxalocrotonate tautomerase: MBMB1_0886.
- 2-Hydroxy-5-methyl-cis,cis-muconate <=> 2-Oxo-5-methyl-cis-muconate (R05389, EC 5.3.2.6). Catalysed by 4-oxalocrotonate tautomerase: MBMB1_0886.
- 2-Oxo-2,3-dihydrofuran-5-acetate => 3-Oxoadipate. 2-Oxo-2,3-dihydrofuran-5-acetate + H2O <=> 3-Oxoadipate (R02991, EC 3.1.1.24). Catalysed by 3-oxoadipate enol-lactonase: MBMB1_1022.
- 2-Carboxy-2,5-dihydro-5-oxofuran-2-acetate => 2-Oxo-2,3-dihydrofuran-5-acetate. 2-Carboxy-2,5-dihydro-5-oxofuran-2-acetate <=> 2-Oxo-2,3-dihydrofuran-5-acetate + CO2 (R03470, EC 4.1.1.44). Catalysed by 4-carboxymuconolactone decarboxylase: MBMB1_0610.
- Phenol => 4-Hydroxybenzoate. 4-Hydroxybenzoate <=> Phenol + CO2 (R01238, EC 4.1.1.61). Catalysed by flavin prenyltransferase: MBMB1_0919.

The pathway described above: Degradation of aromatic compounds - Methanobacterium sp. MB1
KEGG pathway meth01220
Class: Pathway map
